One subsystem of JX_bin_10_pep (JianfengLiu1/Biohydrogen_GEMs_iMeta), a genome-scale metabolic model of an organism or community that the file does not name: 3 reactions and 2 genes.
The model file names no subsystems; reactions are grouped by the subsystem or pathway that their identifiers have in BiGG, VMH, KEGG or MetaCyc, so a group may be only a fragment of its pathway.

1. A6PAG
   ATP + D-Galactose -> ADP + D-Galactose 6-phosphate + H+  (cytosol)

2. D Fructose 1 phosphate D glyceraldehyde 3 phosphate lyase, EC 4.1.2.13
   D-Fructose 1-phosphate <-> Dihydroxyacetone phosphate + D-Glyceraldehyde  (cytosol)
   Genes: JX_bin_10_GM000643

3. Mannose 1 phosphate guanylyltransferase, EC 2.7.7.13
   GTP + H+ + D-Mannose 1-phosphate -> GDP-D-mannose + Diphosphate  (cytosol)
   Genes: JX_bin_10_GM000411

Subsystem: Fructose and mannose metabolism